Pseudogracilibacillus_sp_MAG_01_testmultiplegenomes (TheMEMOLab/SalmonMicrobialGenomeAtlas_SMGA): Glycerophospholipid metabolism
Organism: an organism or community that the file does not name
27 reactions and 5 genes.

1. S-adenosylhomocysteine nucleosidase, EC 3.2.2.9
   S-Adenosyl-L-homocysteine + H2O -> Adenine + S-Ribosyl-L-homocysteine  (cytosol)

2. diacylglycerol kinase (n-C18:0)
   1,2-Diacyl-sn-glycerol (dioctadecanoyl, n-C18:0) + ATP -> ADP + H+ + 1,2-dioctadecanoyl-sn-glycerol 3-phosphate  (cytosol)

3. CDP-diacylglycerol synthetase (n-C18:0), EC 2.7.7.41
   CTP + H+ + 1,2-dioctadecanoyl-sn-glycerol 3-phosphate -> CDP-1,2-dioctadecanoylglycerol + Diphosphate  (cytosol)

4. Phosphatidylglycerol synthase (n-C18:0), EC 2.7.8.5
   CDP-1,2-dioctadecanoylglycerol + Glycerol 3-phosphate -> CMP + H+ + Phosphatidylglycerophosphate (dioctadecanoyl, n-C18:0)  (cytosol)
   Genes: Pseudogracilibacillus_sp._MAG_01__testmultiplegenomes.RAST.CDS.258

5. phosphatidylglycerol phosphate phosphatase (n-C18:0), EC 3.1.3.27
   H2O + Phosphatidylglycerophosphate (dioctadecanoyl, n-C18:0) -> Phosphatidylglycerol (dioctadecanoyl, n-C18:0) + phosphate  (cytosol)

6. stearoyl-cardiolipin synthase
   2 Phosphatidylglycerol (dioctadecanoyl, n-C18:0) <-> cardiolipin (tetraoctadecanoyl, n-C18:0) + Glycerol  (cytosol)

7. Glycerol Kinase, EC 2.7.1.30
   ATP + Glycerol -> ADP + Glycerol 3-phosphate + H+  (cytosol)
   Genes: Pseudogracilibacillus_sp._MAG_01__testmultiplegenomes.RAST.CDS.1093

8. Glycerol-3-Phosphate Dehydrogenase (NAD), EC 1.1.1.8, 1.1.1.94
   Glycerol 3-phosphate + NAD+ <-> Dihydroxyacetone phosphate + H+ + NADH  (cytosol)
   Genes: Pseudogracilibacillus_sp._MAG_01__testmultiplegenomes.RAST.CDS.778

9. glycerol-3-phosphate dehydrogenase (NADP), EC 1.1.1.94
   Glycerol 3-phosphate + NADP+ -> Dihydroxyacetone phosphate + H+ + NADPH  (cytosol)
   Genes: Pseudogracilibacillus_sp._MAG_01__testmultiplegenomes.RAST.CDS.778

10. Phosphatidylglycerol synthase (n-C12:0), EC 2.7.8.5
   CDP-1,2-didodecanoylglycerol + Glycerol 3-phosphate -> CMP + H+ + Phosphatidylglycerophosphate (didodecanoyl, n-C12:0)  (cytosol)
   Genes: Pseudogracilibacillus_sp._MAG_01__testmultiplegenomes.RAST.CDS.258

11. Phosphatidylglycerol synthase (n-C14:0)
   CDP-1,2-ditetradecanoylglycerol + Glycerol 3-phosphate -> CMP + H+ + Phosphatidylglycerophosphate (ditetradecanoyl, n-C14:0)  (cytosol)
   Genes: Pseudogracilibacillus_sp._MAG_01__testmultiplegenomes.RAST.CDS.258

12. Phosphatidylglycerol synthase (n-C14:1)
   CDP-1,2-ditetradec-7-enoylglycerol + Glycerol 3-phosphate -> CMP + H+ + Phosphatidylglycerophosphate (ditetradec-7-enoyl, n-C14:1)  (cytosol)
   Genes: Pseudogracilibacillus_sp._MAG_01__testmultiplegenomes.RAST.CDS.258

13. Phosphatidylglycerol synthase (n-C16:0), EC 2.7.8.5
   CDP-1,2-dihexadecanoylglycerol + Glycerol 3-phosphate -> CMP + H+ + Phosphatidylglycerophosphate (dihexadecanoyl, n-C16:0)  (cytosol)
   Genes: Pseudogracilibacillus_sp._MAG_01__testmultiplegenomes.RAST.CDS.258

14. Phosphatidylglycerol synthase (n-C16:1), EC 2.7.8.5
   CDP-1,2-dihexadec-9-enoylglycerol + Glycerol 3-phosphate -> CMP + H+ + Phosphatidylglycerophosphate (dihexadec-9-enoyl, n-C16:1)  (cytosol)
   Genes: Pseudogracilibacillus_sp._MAG_01__testmultiplegenomes.RAST.CDS.258

15. Phosphatidylglycerol synthase (n-C18:1), EC 2.7.8.5
   CDP-1,2-dioctadec-11-enoylglycerol + Glycerol 3-phosphate -> CMP + H+ + Phosphatidylglycerophosphate (dioctadec-11-enoyl, n-C18:1)  (cytosol)
   Genes: Pseudogracilibacillus_sp._MAG_01__testmultiplegenomes.RAST.CDS.258

16. anteisopentadecanoyl-CDPdiacylglycerolsn-glycerol-3-phosphate 3-phosphatidyltransferase
   CDP-1,2-dianteisopentadecanoylglycerol (12-methyl-tetradecanoyl, anteiso-C15) + Glycerol 3-phosphate -> CMP + H+ + Phosphatidylglycerophosphate (12-methyl-tetradecanoyl, anteiso-C15)  (cytosol)
   Genes: Pseudogracilibacillus_sp._MAG_01__testmultiplegenomes.RAST.CDS.258

17. anteisoheptadecanoyl-CDPdiacylglycerolsn-glycerol-3-phosphate 3-phosphatidyltransferase
   CDP-1,2-dianteisoheptadecanoylglycerol (14-methyl-hexadecanoyl, anteiso-C17) + Glycerol 3-phosphate -> CMP + H+ + Phosphatidylglycerophosphate (14-methyl-hexadecanoyl, anteiso-C17)  (cytosol)
   Genes: Pseudogracilibacillus_sp._MAG_01__testmultiplegenomes.RAST.CDS.258

18. isotetradecanoyl-CDPdiacylglycerolsn-glycerol-3-phosphate 3-phosphatidyltransferase
   CDP-1,2-diisotetradecanoylglycerol (12-methyl-tridecanoyl, iso-C14) + Glycerol 3-phosphate -> CMP + H+ + Phosphatidylglycerophosphate (12-methyltridecanoyl, iso-C14)  (cytosol)
   Genes: Pseudogracilibacillus_sp._MAG_01__testmultiplegenomes.RAST.CDS.258

19. isopentadecanoyl-CDPdiacylglycerolsn-glycerol-3-phosphate 3-phosphatidyltransferase
   CDP-1,2-diisopentadecanoylglycerol (13-methyl-tetradecanoyl, iso-C15) + Glycerol 3-phosphate -> CMP + H+ + Phosphatidylglycerophosphate (13-methyltetradecanoyl, iso-C15)  (cytosol)
   Genes: Pseudogracilibacillus_sp._MAG_01__testmultiplegenomes.RAST.CDS.258

20. isohexadecanoyl-CDPdiacylglycerolsn-glycerol-3-phosphate 3-phosphatidyltransferase
   CDP-1,2-diisohexadecanoylglycerol (14-methyl-pentadecanoyl, iso-C16) + Glycerol 3-phosphate -> CMP + H+ + Phosphatidylglycerophosphate (14-methylpentadecanoyl, iso-C16)  (cytosol)
   Genes: Pseudogracilibacillus_sp._MAG_01__testmultiplegenomes.RAST.CDS.258

21. isoheptadecanoyl-CDPdiacylglycerolsn-glycerol-3-phosphate 3-phosphatidyltransferase
   CDP-1,2-diisoheptadecanoylglycerol (15-methyl-hexadecanoyl, iso-C17) + Glycerol 3-phosphate -> CMP + H+ + Phosphatidylglycerophosphate (15-methyl-hexadecanoyl, iso-C17)  (cytosol)
   Genes: Pseudogracilibacillus_sp._MAG_01__testmultiplegenomes.RAST.CDS.258

22. Phosphatidylserine syntase (n-C18:0), EC 2.7.8.8
   CDP-1,2-dioctadecanoylglycerol + L-serine -> CMP + H+ + phosphatidylserine (dioctadecanoyl, n-C18:0)  (cytosol)

23. Phosphatidylserine decarboxylase (n-C18:0), EC 4.1.1.65
   H+ + phosphatidylserine (dioctadecanoyl, n-C18:0) -> CO2 + phosphatidylethanolamine (dioctadecanoyl, n-C18:0)  (cytosol)

24. Malonyl-ACP synthase
   Acetoacetyl-ACP + CO2 + CoA -> Acetyl-CoA + H+ + Malonyl-[acyl-carrier protein]  (cytosol)
   Genes: Pseudogracilibacillus_sp._MAG_01__testmultiplegenomes.RAST.CDS.637

25. hexadecanoyl-ACP[acyl-carrier-protein] transferase
   CoA + Palmitoyl-ACP (n-C16:0ACP) <-> acyl carrier protein + Palmitoyl-CoA (n-C16:0CoA)  (cytosol)
   Genes: Pseudogracilibacillus_sp._MAG_01__testmultiplegenomes.RAST.CDS.366

26. stearyl-ACP[acyl-carrier-protein] transferase
   CoA + Octadecanoyl-ACP (n-C18:0ACP) <-> acyl carrier protein + Stearoyl-CoA (n-C18:0CoA)  (cytosol)
   Genes: Pseudogracilibacillus_sp._MAG_01__testmultiplegenomes.RAST.CDS.366

27. tetradecanoyl-ACP[acyl-carrier-protein] transferase
   CoA + Myristoyl-ACP (n-C14:0ACP) <-> acyl carrier protein + Tetradecanoyl-CoA (n-C14:0CoA)  (cytosol)
   Genes: Pseudogracilibacillus_sp._MAG_01__testmultiplegenomes.RAST.CDS.366

Genes: Pseudogracilibacillus_sp._MAG_01__testmultiplegenomes.RAST.CDS.778, Pseudogracilibacillus_sp._MAG_01__testmultiplegenomes.RAST.CDS.1093, Pseudogracilibacillus_sp._MAG_01__testmultiplegenomes.RAST.CDS.637, Pseudogracilibacillus_sp._MAG_01__testmultiplegenomes.RAST.CDS.258, Pseudogracilibacillus_sp._MAG_01__testmultiplegenomes.RAST.CDS.366